# Nucleotide metabolism - Bacillus thuringiensis HD-789
KEGG pathway btn01232
Organism: Bacillus thuringiensis HD-789 (Prokaryotes > Bacteria > Bacilli > Bacillus)
Derived from the reference map by orthology, which does not show that the pathway is active here.
Class: Pathway map

## Deoxyribonucleotide biosynthesis, ADP/GDP/CDP/UDP => dATP/dGTP/dCTP/dUTP (module M00053, complete in this genome)
1) ADP => dADP. dADP + Thioredoxin disulfide + H2O <=> Thioredoxin + ADP (R02017, EC 1.17.4.1). Catalysed by ribonucleoside-diphosphate reductase alpha chain: BTF1_04470, BTF1_31687; ribonucleoside-diphosphate reductase beta chain: nrdF (BTF1_04475), nrdF (BTF1_31692).
2) dADP <=> dATP. ATP + dADP <=> ADP + dATP (R01137, EC 2.7.4.6). Catalysed by nucleoside-diphosphate kinase: ndk (BTF1_05280).
3) New starting compound: GDP => dGDP. dGDP + Thioredoxin disulfide + H2O <=> GDP + Thioredoxin (R02019, EC 1.17.4.1). Catalysed by ribonucleoside-diphosphate reductase alpha chain: BTF1_04470, BTF1_31687; ribonucleoside-diphosphate reductase beta chain: nrdF.
4) dGDP <=> dGTP. ATP + dGDP <=> ADP + dGTP (R01857, EC 2.7.4.6). Catalysed by nucleoside-diphosphate kinase: ndk.
5) New starting compound: CDP => dCDP. dCDP + Thioredoxin disulfide + H2O <=> Thioredoxin + CDP (R02024, EC 1.17.4.1). Catalysed by ribonucleoside-diphosphate reductase alpha chain: BTF1_04470, BTF1_31687; ribonucleoside-diphosphate reductase beta chain: nrdF.
6) dCDP <=> dCTP. ATP + dCDP <=> ADP + dCTP (R02326, EC 2.7.4.6). Catalysed by nucleoside-diphosphate kinase: ndk.
7) New starting compound: UDP <=> dUDP. dUDP + Thioredoxin disulfide + H2O <=> Thioredoxin + UDP (R02018, EC 1.17.4.1). Catalysed by ribonucleoside-diphosphate reductase alpha chain: BTF1_04470, BTF1_31687; ribonucleoside-diphosphate reductase beta chain: nrdF.
8) dUDP <=> dUTP. ATP + dUDP <=> ADP + dUTP (R02331, EC 2.7.4.6). Catalysed by nucleoside-diphosphate kinase: ndk.

## Pyrimidine deoxyribonucleotide biosynthesis, UDP => dTTP (module M00938, complete in this genome)
1) UDP <=> dUDP. Reaction R02018 (BTF1_04470, BTF1_31687, nrdF), as in step 7 of module M00053.
2) dUDP <=> dUTP. Reaction R02331 (ndk), as in step 8 of module M00053.
3) dUTP => dUMP. dUTP + H2O <=> dUMP + Diphosphate (R02100, EC 3.6.1.23). Catalysed by dUTP diphosphatase: BTF1_31322.
4) dUMP => dTMP. dUMP + 5,10-Methylenetetrahydrofolate <=> Dihydrofolate + dTMP (R02101, EC 2.1.1.45). Catalysed by thymidylate synthase: thyA (BTF1_08465), BTF1_31292.
5) dTMP => dTDP. ATP + dTMP <=> ADP + dTDP (R02094, EC 2.7.4.9). Catalysed by dTMP kinase: BTF1_25900, tmk (BTF1_26175), BTF1_31327.
6) dTDP <=> dTTP. ATP + dTDP <=> ADP + dTTP (R02093, EC 2.7.4.6). Catalysed by nucleoside-diphosphate kinase: ndk.

## Guanine ribonucleotide biosynthesis, IMP => GDP,GTP (module M00050, complete in this genome)
1) IMP => Xanthosine 5'-phosphate. IMP + NAD+ + H2O <=> Xanthosine 5'-phosphate + NADH + H+ (R01130, EC 1.1.1.205). Catalysed by IMP dehydrogenase: BTF1_26090.
2) Xanthosine 5'-phosphate => GMP. ATP + Xanthosine 5'-phosphate + Ammonia <=> AMP + Diphosphate + GMP (R01230, EC 6.3.5.2). Catalysed by GMP synthase (glutamine-hydrolysing): guaA (BTF1_27355). Alternatively: ATP + Xanthosine 5'-phosphate + L-Glutamine + H2O <=> AMP + Diphosphate + GMP + L-Glutamate (R01231, EC 6.3.5.2). Catalysed by GMP synthase (glutamine-hydrolysing): guaA.
3) GMP <=> GDP. ATP + GMP <=> ADP + GDP (R00332, EC 2.7.4.8). Catalysed by guanylate kinase: gmk (BTF1_17650).
4) GDP <=> GTP. ATP + GDP <=> ADP + GTP (R00330, EC 2.7.4.6). Catalysed by nucleoside-diphosphate kinase: ndk.

## Pyrimidine ribonucleotide biosynthesis, UMP => UDP/UTP,CDP/CTP (module M00052, complete in this genome)
1) UMP <=> UDP. ATP + UMP <=> ADP + UDP (R00158, EC 2.7.4.22). Catalysed by uridylate kinase: pyrH (BTF1_06440), pyrH (BTF1_17415).
2) UDP <=> UTP. ATP + UDP <=> ADP + UTP (R00156, EC 2.7.4.6). Catalysed by nucleoside-diphosphate kinase: ndk.
3) UTP => CTP. ATP + UTP + Ammonia <=> ADP + Orthophosphate + CTP (R00571, EC 6.3.4.2). Catalysed by CTP synthase: pyrG (BTF1_25095). Alternatively: ATP + UTP + L-Glutamine + H2O <=> ADP + Orthophosphate + CTP + L-Glutamate (R00573, EC 6.3.4.2). Catalysed by CTP synthase: pyrG.
4) CTP <=> CDP. ATP + CDP <=> ADP + CTP (R00570, EC 2.7.4.6). Catalysed by nucleoside-diphosphate kinase: ndk.

## Adenine ribonucleotide biosynthesis, IMP => ADP,ATP (module M00049, complete in this genome)
1) IMP => N6-(1,2-Dicarboxyethyl)-AMP. GTP + IMP + L-Aspartate <=> GDP + Orthophosphate + N6-(1,2-Dicarboxyethyl)-AMP (R01135, EC 6.3.4.4). Catalysed by adenylosuccinate synthase: BTF1_25945.
2) N6-(1,2-Dicarboxyethyl)-AMP => AMP. N6-(1,2-Dicarboxyethyl)-AMP <=> Fumarate + AMP (R01083, EC 4.3.2.2). Catalysed by adenylosuccinate lyase: BTF1_27510.
3) AMP <=> ADP. ATP + AMP <=> 2 ADP (R00127, EC 2.7.4.3). Catalysed by adenylate kinase: adk (BTF1_26690).
4) ADP <=> ATP. ATP + NDP <=> ADP + Nucleoside triphosphate (R00331, EC 2.7.4.6). Catalysed by nucleoside-diphosphate kinase: ndk.

## Adenine ribonucleotide degradation, AMP => Urate (module M00958, partly present)
1) AMP => IMP. Reaction R00181. No gene is listed for this step.
2) IMP => Inosine. IMP + H2O <=> Inosine + Orthophosphate (R01126, EC 3.1.3.5). Catalysed by 5'-nucleotidase: BTF1_18825, BTF1_23435; 5'-nucleotidase / UDP-sugar diphosphatase: BTF1_13155.
3) From the substrate of step 1: AMP => Adenosine. AMP + H2O <=> Adenosine + Orthophosphate (R00183, EC 3.1.3.5). Catalysed by 5'-nucleotidase: BTF1_18825, BTF1_23435; 5'-nucleotidase / UDP-sugar diphosphatase: BTF1_13155.
4) Adenosine => Inosine. Adenosine + H2O <=> Inosine + Ammonia (R01560, EC 3.5.4.4). Catalysed by purine-nucleoside/S-methyl-5'-thioadenosine phosphorylase / adenosine deaminase: BTF1_17800.
5) Inosine <=> Hypoxanthine. Inosine + Orthophosphate <=> Hypoxanthine + alpha-D-Ribose 1-phosphate (R01863, EC 2.4.2.1). Catalysed by purine-nucleoside phosphorylase: BTF1_18755; purine-nucleoside phosphorylase: deoD (BTF1_05020); purine-nucleoside/S-methyl-5'-thioadenosine phosphorylase / adenosine deaminase: BTF1_17800.
6) Hypoxanthine => Xanthine. Reaction R01768 or R01769. No gene is listed for this step.
7) Xanthine => Urate. Reaction R02103 or R02107. No gene is listed for this step.

## Guanine ribonucleotide degradation, GMP => Urate (module M00959, partly present)
1) GMP => Guanosine. GMP + H2O <=> Guanosine + Orthophosphate (R01227, EC 3.1.3.5). Catalysed by 5'-nucleotidase: BTF1_18825, BTF1_23435; 5'-nucleotidase / UDP-sugar diphosphatase: BTF1_13155.
2) Guanosine <=> Guanine. Guanosine + Orthophosphate <=> Guanine + alpha-D-Ribose 1-phosphate (R02147, EC 2.4.2.1). Catalysed by purine-nucleoside phosphorylase: BTF1_18755; purine-nucleoside phosphorylase: deoD; purine-nucleoside/S-methyl-5'-thioadenosine phosphorylase / adenosine deaminase: BTF1_17800.
3) Guanine => Xanthine. Reaction R01676. No gene is listed for this step.
4) Xanthine => Urate. Reaction R02103 or R02107. No gene is listed for this step.

## Further reactions
  Adenine <=> AMP. AMP + Diphosphate <=> Adenine + 5-Phospho-alpha-D-ribose 1-diphosphate (R00190, EC 2.4.2.7). Catalysed by adenine phosphoribosyltransferase: BTF1_20650.
  Adenine => Hypoxanthine. Adenine + H2O <=> Hypoxanthine + Ammonia (R01244, EC 3.5.4.2). Catalysed by adenine deaminase: BTF1_12560.
  Hypoxanthine => IMP. IMP + Diphosphate <=> Hypoxanthine + 5-Phospho-alpha-D-ribose 1-diphosphate (R01132, EC 2.4.2.8). Catalysed by hypoxanthine phosphoribosyltransferase: BTF1_22680, BTF1_26345.
  GMP => IMP. IMP + Ammonia + NADP+ <=> GMP + NADPH + H+ (R01134, EC 1.7.1.7). Catalysed by GMP reductase: BTF1_25765.
  Deoxyguanosine => dGMP. ATP + Deoxyguanosine <=> ADP + dGMP (R01967, EC 2.7.1.113). Catalysed by deoxyguanosine kinase: BTF1_26125.
  dGMP => Deoxyguanosine. dGMP + H2O <=> Deoxyguanosine + Orthophosphate (R01968, EC 3.1.3.5). Catalysed by 5'-nucleotidase: BTF1_18825, BTF1_23435; 5'-nucleotidase / UDP-sugar diphosphatase: BTF1_13155.
  Deoxyguanosine <=> Guanine. Deoxyguanosine + Orthophosphate <=> Guanine + 2-Deoxy-D-ribose 1-phosphate (R01969, EC 2.4.2.1). Catalysed by purine-nucleoside phosphorylase: BTF1_18755; purine-nucleoside phosphorylase: deoD.
  Guanine => GMP. GMP + Diphosphate <=> Guanine + 5-Phospho-alpha-D-ribose 1-diphosphate (R01229, EC 2.4.2.22, 2.4.2.8). Catalysed by hypoxanthine phosphoribosyltransferase: BTF1_22680, BTF1_26345; xanthine phosphoribosyltransferase: BTF1_05540.
  dGMP <=> dGDP. ATP + dGMP <=> ADP + dGDP (R02090, EC 2.7.4.8). Catalysed by guanylate kinase: gmk.
  Uracil => UMP. UMP + Diphosphate <=> Uracil + 5-Phospho-alpha-D-ribose 1-diphosphate (R00966, EC 2.4.2.9). Catalysed by uracil phosphoribosyltransferase: upp (BTF1_24955); pyrimidine operon attenuation protein / uracil phosphoribosyltransferase: BTF1_17750.
  UMP => Uridine. UMP + H2O <=> Uridine + Orthophosphate (R00963, EC 3.1.3.5). Catalysed by 5'-nucleotidase: BTF1_18825, BTF1_23435; 5'-nucleotidase / UDP-sugar diphosphatase: BTF1_13155.
  Uridine => UMP. ATP + Uridine <=> ADP + UMP (R00964, EC 2.7.1.48). Catalysed by uridine kinase: BTF1_12485, BTF1_12715, BTF1_20510.
  Uridine => UMP. GTP + Uridine <=> GDP + UMP (R00968, EC 2.7.1.48). Catalysed by uridine kinase: BTF1_12485, BTF1_12715, BTF1_20510.
  Uridine <=> Uracil. Uridine + Orthophosphate <=> Uracil + alpha-D-Ribose 1-phosphate (R01876, EC 2.4.2.2). Catalysed by pyrimidine-nucleoside phosphorylase: BTF1_06845, BTF1_18750.
  CMP => Cytidine. CMP + H2O <=> Cytidine + Orthophosphate (R00511, EC 3.1.3.5). Catalysed by 5'-nucleotidase: BTF1_18825, BTF1_23435; 5'-nucleotidase / UDP-sugar diphosphatase: BTF1_13155.
  Cytidine => CMP. ATP + Cytidine <=> ADP + CMP (R00513, EC 2.7.1.48). Catalysed by uridine kinase: BTF1_12485, BTF1_12715, BTF1_20510.
  CMP <=> CDP. ATP + CMP <=> ADP + CDP (R00512, EC 2.7.4.25). Catalysed by CMP/dCMP kinase: cmk (BTF1_05190).
  Cytidine => CMP. GTP + Cytidine <=> GDP + CMP (R00517, EC 2.7.1.48). Catalysed by uridine kinase: BTF1_12485, BTF1_12715, BTF1_20510.
  Cytidine => Uridine. Cytidine + H2O <=> Uridine + Ammonia (R01878, EC 3.5.4.5). Catalysed by cytidine deaminase: BTF1_06850, BTF1_20115.
  Cytidine <=> Cytosine. Cytidine + Orthophosphate <=> Cytosine + alpha-D-Ribose 1-phosphate (R02296, EC 2.4.2.2). Catalysed by pyrimidine-nucleoside phosphorylase: BTF1_06845, BTF1_18750.
  dCMP => dUMP. dCMP + H2O <=> dUMP + Ammonia (R01663, EC 3.5.4.12). Catalysed by dCMP deaminase: BTF1_20245.
  dUMP => dUDP. ATP + dUMP <=> ADP + dUDP (R02098, EC 2.7.4.9). Catalysed by dTMP kinase: BTF1_25900, tmk, BTF1_31327.
  dUMP => Deoxyuridine. dUMP + H2O <=> Deoxyuridine + Orthophosphate (R02102, EC 3.1.3.5). Catalysed by 5'-nucleotidase: BTF1_18825, BTF1_23435; 5'-nucleotidase / UDP-sugar diphosphatase: BTF1_13155.
  Deoxyuridine => dUMP. ATP + Deoxyuridine <=> ADP + dUMP (R02099, EC 2.7.1.21). Catalysed by thymidine kinase: BTF1_25050, BTF1_31242.
  dCMP => Deoxycytidine. dCMP + H2O <=> Deoxycytidine + Orthophosphate (R01664, EC 3.1.3.5). Catalysed by 5'-nucleotidase: BTF1_18825, BTF1_23435; 5'-nucleotidase / UDP-sugar diphosphatase: BTF1_13155.
  Deoxycytidine => dCMP. ATP + Deoxycytidine <=> ADP + dCMP (R01666, EC 2.7.1.74). Catalysed by deoxyadenosine/deoxycytidine kinase: BTF1_26120.
  dCMP <=> dCDP. ATP + dCMP <=> ADP + dCDP (R01665, EC 2.7.4.25). Catalysed by CMP/dCMP kinase: cmk.
  Deoxycytidine => Deoxyuridine. Deoxycytidine + H2O <=> Deoxyuridine + Ammonia (R02485, EC 3.5.4.5). Catalysed by cytidine deaminase: BTF1_06850, BTF1_20115.
  dTMP => Thymidine. dTMP + H2O <=> Thymidine + Orthophosphate (R01569, EC 3.1.3.5). Catalysed by 5'-nucleotidase: BTF1_18825, BTF1_23435; 5'-nucleotidase / UDP-sugar diphosphatase: BTF1_13155.
  Thymidine => dTMP. ATP + Thymidine <=> ADP + dTMP (R01567, EC 2.7.1.21). Catalysed by thymidine kinase: BTF1_25050, BTF1_31242.
  Thymidine <=> Thymine. Thymidine + Orthophosphate <=> Thymine + 2-Deoxy-D-ribose 1-phosphate (R01570, EC 2.4.2.2). Catalysed by pyrimidine-nucleoside phosphorylase: BTF1_06845, BTF1_18750.
  dTTP => dTMP. dTTP + H2O <=> dTMP + Diphosphate (R11323, EC 3.6.1.-). Catalysed by nucleoside triphosphate pyrophosphatase: BTF1_20880.
  Inosine => Hypoxanthine. Inosine + H2O <=> Hypoxanthine + D-Ribose (R01770, EC 3.2.2.1). Catalysed by purine nucleosidase: BTF1_11970, BTF1_12770, BTF1_15510, BTF1_24055.
  Adenosine => Adenine. Adenosine + H2O <=> Adenine + D-Ribose (R01245, EC 3.2.2.1). Catalysed by purine nucleosidase: BTF1_11970, BTF1_12770, BTF1_15510, BTF1_24055.
  Adenosine <=> Adenine. Adenosine + Orthophosphate <=> Adenine + alpha-D-Ribose 1-phosphate (R01561, EC 2.4.2.1). Catalysed by purine-nucleoside phosphorylase: BTF1_18755; purine-nucleoside phosphorylase: deoD; purine-nucleoside/S-methyl-5'-thioadenosine phosphorylase / adenosine deaminase: BTF1_17800.
  Xanthine => Xanthosine 5'-phosphate. Xanthosine 5'-phosphate + Diphosphate <=> Xanthine + 5-Phospho-alpha-D-ribose 1-diphosphate (R02142, EC 2.4.2.22, 2.4.2.8). Catalysed by hypoxanthine phosphoribosyltransferase: BTF1_22680, BTF1_26345; xanthine phosphoribosyltransferase: BTF1_05540.
  Xanthosine 5'-phosphate => Xanthosine. Xanthosine 5'-phosphate + H2O <=> Xanthosine + Orthophosphate (R02719, EC 3.1.3.5). Catalysed by 5'-nucleotidase: BTF1_18825, BTF1_23435; 5'-nucleotidase / UDP-sugar diphosphatase: BTF1_13155.
  Xanthosine => Xanthine. Xanthosine + H2O <=> Xanthine + D-Ribose (R02143, EC 3.2.2.1). Catalysed by purine nucleosidase: BTF1_11970, BTF1_12770, BTF1_15510, BTF1_24055.
  Xanthosine <=> Xanthine. Xanthosine + Orthophosphate <=> Xanthine + alpha-D-Ribose 1-phosphate (R02297, EC 2.4.2.1). Catalysed by purine-nucleoside phosphorylase: BTF1_18755; purine-nucleoside phosphorylase: deoD.
  ATP => dATP. ATP + Formate <=> dATP + CO2 + H2O (R11634, EC 1.1.98.6). Catalysed by ribonucleoside-triphosphate reductase (formate): BTF1_16065.
  GTP => dGTP. GTP + Formate <=> dGTP + CO2 + H2O (R11633, EC 1.1.98.6). Catalysed by ribonucleoside-triphosphate reductase (formate): BTF1_16065.
  UTP => UMP. UTP + H2O <=> UMP + Diphosphate (R00662, EC 3.6.1.-). Catalysed by nucleoside triphosphate pyrophosphatase: BTF1_20880.
  UTP => dUTP. UTP + Formate <=> dUTP + CO2 + H2O (R11635, EC 1.1.98.6). Catalysed by ribonucleoside-triphosphate reductase (formate): BTF1_16065.
  CTP => CMP. CTP + H2O <=> CMP + Diphosphate (R00515, EC 3.6.1.-). Catalysed by nucleoside triphosphate pyrophosphatase: BTF1_20880.
  CTP => dCTP. CTP + Formate <=> dCTP + CO2 + H2O (R11636, EC 1.1.98.6). Catalysed by ribonucleoside-triphosphate reductase (formate): BTF1_16065.
  Guanosine => Guanine. Guanosine + H2O <=> Guanine + D-Ribose (R01677, EC 3.2.2.1). Catalysed by purine nucleosidase: BTF1_11970, BTF1_12770, BTF1_15510, BTF1_24055.
  XTP => Xanthosine 5'-phosphate. XTP + H2O <=> Xanthosine 5'-phosphate + Diphosphate (R02720, EC 3.6.1.66). Catalysed by XTP/dITP diphosphohydrolase: BTF1_21010.
  dIDP <=> dITP. ATP + dIDP <=> ADP + dITP (R03530, EC 2.7.4.6). Catalysed by nucleoside-diphosphate kinase: ndk.
  dITP => 2'-Deoxyinosine 5'-phosphate. dITP + H2O <=> 2'-Deoxyinosine 5'-phosphate + Diphosphate (R03531, EC 3.6.1.66). Catalysed by XTP/dITP diphosphohydrolase: BTF1_21010.
  2'-Deoxyinosine 5'-phosphate => Deoxyinosine. 2'-Deoxyinosine 5'-phosphate + H2O <=> Deoxyinosine + Orthophosphate (R12958, EC 3.1.3.5). Catalysed by 5'-nucleotidase: BTF1_18825, BTF1_23435; 5'-nucleotidase / UDP-sugar diphosphatase: BTF1_13155.
  Deoxyinosine <=> Hypoxanthine. Deoxyinosine + Orthophosphate <=> Hypoxanthine + 2-Deoxy-D-ribose 1-phosphate (R02748, EC 2.4.2.1). Catalysed by purine-nucleoside phosphorylase: BTF1_18755; purine-nucleoside phosphorylase: deoD.
  XTP => XDP. XTP + H2O <=> XDP + Orthophosphate (R12589, EC 3.6.1.73). Catalysed by inosine/xanthosine triphosphatase: BTF1_22035.
  ITP => IDP. ITP + H2O <=> IDP + Orthophosphate (R00719, EC 3.6.1.73). Catalysed by inosine/xanthosine triphosphatase: BTF1_22035.
  IDP <=> ITP. ATP + IDP <=> ADP + ITP (R00722, EC 2.7.4.6). Catalysed by nucleoside-diphosphate kinase: ndk.
  dAMP <=> dADP. ATP + dAMP <=> ADP + dADP (R01547, EC 2.7.4.3). Catalysed by adenylate kinase: adk.
  dAMP => Deoxyadenosine. dAMP + H2O <=> Deoxyadenosine + Orthophosphate (R02088, EC 3.1.3.5). Catalysed by 5'-nucleotidase: BTF1_18825, BTF1_23435; 5'-nucleotidase / UDP-sugar diphosphatase: BTF1_13155.
  Deoxyadenosine => dAMP. ATP + Deoxyadenosine <=> ADP + dAMP (R02089, EC 2.7.1.76). Catalysed by deoxyadenosine/deoxycytidine kinase: BTF1_26120.
  Deoxyadenosine <=> Adenine. Deoxyadenosine + Orthophosphate <=> Adenine + 2-Deoxy-D-ribose 1-phosphate (R02557, EC 2.4.2.1). Catalysed by purine-nucleoside phosphorylase: BTF1_18755; purine-nucleoside phosphorylase: deoD.

## Modules complete in this genome
  Adenine ribonucleotide biosynthesis, IMP => ADP,ATP (M00049)
  Guanine ribonucleotide biosynthesis, IMP => GDP,GTP (M00050)
  Pyrimidine ribonucleotide biosynthesis, UMP => UDP/UTP,CDP/CTP (M00052)
  Deoxyribonucleotide biosynthesis, ADP/GDP/CDP/UDP => dATP/dGTP/dCTP/dUTP (M00053)
  Pyrimidine deoxyribonucleotide biosynthesis, UDP => dTTP (M00938)
